# Cardiolipin Biosynthesis CL(a-13:0/16:0/i-16:0/i-17:0) (SMP0685031)

Organism: Rattus norvegicus
Category: Metabolite Pathway / Metabolic
Propagated by homology from SMP0234796

## Summary
Cardiolipin (CL) is an important component of the inner mitochondrial membrane where it constitutes about 20% of the total lipid composition. It is essential for the optimal function of numerous enzymes that are involved in mitochondrial energy metabolism (Wikipedia). Cardiolipin biosynthesis occurs mainly in the mitochondria, but there also exists an alternative synthesis route for CDP-diacylglycerol that takes place in the endoplasmic reticulum. This second route may supplement this pathway. All membrane-localized enzymes are coloured dark green in the image. First, dihydroxyacetone phosphate (or glycerone phosphate) from glycolysis is used by the cytosolic enzyme glycerol-3-phosphate dehydrogenase [NAD(+)] to synthesize sn-glycerol 3-phosphate. Second, the mitochondrial outer membrane enzyme glycerol-3-phosphate acyltransferase esterifies an acyl-group to the sn-1 position of sn-glycerol 3-phosphate to form 1-acyl-sn-glycerol 3-phosphate (lysophosphatidic acid or LPA). Third, the enzyme 1-acyl-sn-glycerol-3-phosphate acyltransferase converts LPA into phosphatidic acid (PA or 1,2-diacyl-sn-glycerol 3-phosphate) by esterifying an acyl-group to the sn-2 position of the glycerol backbone. PA is then transferred to the inner mitochondrial membrane to continue cardiolipin synthesis. Fourth, magnesium-dependent phosphatidate cytidylyltransferase catalyzes the conversion of PA into CDP-diacylglycerol. Fifth, CDP-diacylglycerol--glycerol-3-phosphate 3-phosphatidyltransferase synthesizes phosphatidylglycerophosphate (PGP). Sixth, phosphatidylglycerophosphatase and protein-tyrosine phosphatase dephosphorylates PGP to form phosphatidylglycerol (PG). Last, cardiolipin synthase catalyzes the synthesis of cardiolipin by transferring a phosphatidyl group from a second CDP-diacylglycerol to PG. It requires a divalent metal cation cofactor.

## References
PMID 15057822, PMID 22673903, PMID 15489334, PMID 15632090